One subsystem of AGORA2 Staphylococcus aureus M1188, a genome-scale metabolic model of Staphylococcus aureus M1188, version 2.01: 11 reactions and 11 genes.

1. 3-deoxy-D-arabino-heptulosonate 7-phosphate synthetase, EC 4.1.2.15
   D-Erythrose 4-phosphate + H2O + Phosphoenolpyruvate → 2-Dehydro-3-deoxy-D-arabino-heptonate 7-phosphate + phosphate  (cytosol)
   Genes: U71_RS10320 and unknown genes

2. 3-dehydroquinate synthase, EC 4.2.3.4
   2-Dehydro-3-deoxy-D-arabino-heptonate 7-phosphate → 3-Dehydroquinate + phosphate  (cytosol)
   Genes: U71_RS08680

3. 3-dehydroquinate dehydratase, irreversible, EC 4.2.1.10
   3-Dehydroquinate → 3-Dehydroshikimate + H2O  (cytosol)
   Genes: U71_RS05530

4. shikimate dehydrogenase, EC 1.1.1.25
   3-Dehydroshikimate + H+ + NADPH ⇌ NADP+ + Shikimate  (cytosol)
   Genes: U71_RS09620

5. shikimate kinase, EC 2.7.1.71
   ATP + Shikimate → ADP + H+ + Shikimate 5-phosphate  (cytosol)
   Genes: 1158473.3.1062_1.peg

6. 3-phosphoshikimate 1-carboxyvinyltransferase, EC 2.5.1.19
   Phosphoenolpyruvate + Shikimate 5-phosphate ⇌ 5-O-(1-Carboxyvinyl)-3-phosphoshikimate + phosphate  (cytosol)
   Genes: 1158473.3.923_6.peg

7. chorismate synthase, EC 4.2.3.5
   5-O-(1-Carboxyvinyl)-3-phosphoshikimate → chorismate + phosphate  (cytosol)
   Genes: 1158473.3.925.peg

8. chorismate mutase, EC 5.4.99.5
   chorismate → Prephenate  (cytosol)
   Genes: 1158473.3.1261_10.peg

9. L-arogenate:2-oxoglutarate aminotransferase, EC 2.6.1.57
   L-Arogenate + Oxaloacetate ⇌ L-aspartate + Prephenate  (cytosol)
   Genes: 1158473.3.1458_21.peg or 1158473.3.206_17.peg

10. prephenate dehydratase, EC 4.2.1.51
   H+ + Prephenate → CO2 + H2O + keto-phenylpyruvate  (cytosol)
   Genes: 1158473.3.1437_13.peg

11. Phenylalanine Transaminase, EC 2.6.1.1, 2.6.1.42, 2.6.1.5, 2.6.1.57, 2.6.1.58, 2.6.1.9
   2-Oxoglutarate + L-phenylalanine ⇌ L-glutamate + keto-phenylpyruvate  (cytosol)
   Genes: 1158473.3.1458_21.peg or 1158473.3.206_17.peg

Genes: 1158473.3.1261_10.peg, 1158473.3.925.peg, U71_RS10320, U71_RS08680, U71_RS05530, 1158473.3.1458_21.peg, 1158473.3.206_17.peg, 1158473.3.1437_13.peg, 1158473.3.923_6.peg, U71_RS09620, 1158473.3.1062_1.peg

Subsystem: Phenylalanine metabolism